Organism: Homo sapiens
Category: Metabolic

Summary:
A triglyceride (TG, triacylglycerol, TAG, or triacylglyceride) is an ester derived from glycerol and three fatty acids. Triglycerides are the main constituents of body fat in humans and other animals, as well as vegetable fat. They are also present in the blood to enable the bidirectional transference of adipose fat and blood glucose from the liver, and are a major component of human skin oils. (Wikipedia) De novo biosynthesis of triglycerides is also known as the phosphatidic acid pathway, and it is mainly associated with the liver and adipose tissue. All membrane-localized enzymes are coloured dark green in the image. First, dihydroxyacetone phosphate (or glycerone phosphate) from glycolysis is used by the cytosolic enzyme glycerol-3-phosphate dehydrogenase [NAD(+)] to synthesize sn-glycerol 3-phosphate. Second, the mitochondrial outer membrane enzyme glycerol-3-phosphate acyltransferase esterifies an acyl-group to the sn-1 position of sn-glycerol 3-phosphate to form 1-acyl-sn-glycerol 3-phosphate (lysophosphatidic acid or LPA). The next three steps are localized to the endoplasmic reticulum membrane. The enzyme 1-acyl-sn-glycerol-3-phosphate acyltransferase converts LPA into phosphatidic acid (1,2-diacyl-sn-glycerol 3-phosphate) by esterifying an acyl-group to the sn-2 position of the glycerol backbone. Next, magnesium-dependent phosphatidate phosphatase catalyzes the conversion of phosphatidic acid into diacylglycerol. Last, the enzyme diacylglycerol O-acyltransferase synthesizes triacylglycerol from diacylglycerol and a fatty acyl-CoA.

Reactions:
1. NADH + Dihydroxyacetone phosphate + Hydrogen Ion => NAD + Glycerol 3-phosphate; catalyst: Glycerol-3-phosphate dehydrogenase [NAD(+)], cytoplasmic (GPD1)
2. Octanoyl-CoA + Glycerol 3-phosphate => Coenzyme A + LPA(8:0/0:0); catalyst: Glycerol-3-phosphate acyltransferase 1, mitochondrial (GPAM)
3. LPA(8:0/0:0) + Pentadecanoyl-CoA => Coenzyme A + PA(8:0/15:0); catalyst: 1-acyl-sn-glycerol-3-phosphate acyltransferase alpha (AGPAT1)
4. Water + PA(8:0/15:0) => DG(8:0/15:0/0:0) + Phosphate; catalyst: Phosphatidate phosphatase LPIN1 (LPIN1)
5. Isoeicosanoyl-CoA + DG(8:0/15:0/0:0) => Coenzyme A + TG(8:0/15:0/i-20:0); catalyst: Diacylglycerol O-acyltransferase 1 (DGAT1)

Linked pathways:
Glycolysis via Dihydroxyacetone phosphate

Proteins:
Glycerol-3-phosphate acyltransferase 1, mitochondrial (GPAM, Q9HCL2); Glycerol-3-phosphate dehydrogenase [NAD(+)], cytoplasmic (GPD1, P21695); 1-acyl-sn-glycerol-3-phosphate acyltransferase alpha (AGPAT1, Q99943); Diacylglycerol O-acyltransferase 1 (DGAT1, O75907); Phosphatidate phosphatase LPIN1 (LPIN1, Q14693)

Metabolites:
Coenzyme A; DG(8:0/15:0/0:0); Dihydroxyacetone phosphate; Glycerol 3-phosphate; Hydrogen Ion; Isoeicosanoyl-CoA; LPA(8:0/0:0); NAD; NADH; Octanoyl-CoA; PA(8:0/15:0); Pentadecanoyl-CoA; Phosphate; TG(8:0/15:0/i-20:0); Water

References:
PMID 18238778, PMID 21873652, PMID 16214399, PMID 8944226, PMID 24549054, PMID 7772607, PMID 14702039, PMID 17974005

Pathway: De Novo Triacylglycerol Biosynthesis TG(8:0/15:0/i-20:0) (SMP0037232, PW038135)